AGORA2 Escherichia coli DEC2D: Fluorobenzoate degradation
Organism: Escherichia coli DEC2D
3 reactions and 1 gene.

- 3-Fluorocyclohexadiene-cis,cis-1,2-diol-1-carboxylate + NAD+ → 3-Fluorocatechol + CO2 + NADH in the cytosol. 3-fluorocyclohexadiene-cis,cis-1,2-diol-1-carboxylate:NAD+oxidoreductase (decarboxylating), encoded by WP_000347657.1.
- 4-Fluorocyclohexadiene-cis,cis-1,2-diol-1-carboxylate + NAD+ ⇌ 4-Fluorocatechol + CO2 + NADH in the cytosol. 4-fluorocyclohexadiene-cis,cis-1,2-diol-1-carboxylate:NAD+oxidoreductase (decarboxylating), encoded by WP_000347657.1.
- 5-Fluorocyclohexadiene-cis,cis-1,2-diol-1-carboxylate + NAD+ ⇌ 4-Fluorocatechol + CO2 + NADH in the cytosol. 5-Fluorocyclohexadiene-cis,cis-1,2-diol-1-carboxylate:NAD+oxidoreductase (decarboxylating), encoded by WP_000347657.1.